Naphthalene degradation - Brevibacillus sp. NSP2.1
KEGG pathway brep00626
Organism: Brevibacillus sp. NSP2.1 (Prokaryotes > Bacteria > Bacilli > Brevibacillus)
The steps and any description are KEGG's general ones. This genome's genes are matched to them by orthology.
Only part of this genome's gene assignments is listed here.
Class: Metabolism > Xenobiotics biodegradation and metabolism

Reactions
1-Hydroxymethylnaphthalene => 1-Naphthaldehyde. 1-Hydroxymethylnaphthalene + NAD+ <=> 1-Naphthaldehyde + NADH + H+ (R06917, EC 1.1.1.1). Catalysed by alcohol dehydrogenase, propanol-preferring: adhP (M655_006180).
(2-Naphthyl)methanol => 2-Naphthaldehyde. (2-Naphthyl)methanol + NAD+ <=> 2-Naphthaldehyde + NADH + H+ (R06927, EC 1.1.1.1). Catalysed by alcohol dehydrogenase, propanol-preferring: adhP.
